AGORA2 Bacillus velezensis UCMB5036: Tetrahydrobiopterin metabolism
Organism: Bacillus velezensis UCMB5036
3 reactions and 5 genes.

1. 6, 7-Dihydropteridine Reductase (DHPR), EC 1.5.1.34
   6,7-dihydrobiopterin + H+ + NADH -> NAD+ + 5,6,7,8-tetrahydrobiopterin  (cytosol)
   Genes: Bacillus_velezensis_UCMB5036__.RAST.CDS.1965 or Bacillus_velezensis_UCMB5036__.RAST.CDS.742 or Bacillus_velezensis_UCMB5036__.RAST.CDS.248 or Bacillus_velezensis_UCMB5036__.RAST.CDS.3874
   MetaNetX MNXR97436

2. GTP Cyclohydrolase I (GTPCI), EC 3.5.4.16
   GTP + H2O -> 7,8-dihydroneopterin 3-triphosphate(4-) + Formate + H+  (cytosol)
   Genes: Bacillus_velezensis_UCMB5036__.RAST.CDS.2130
   Rhea 17476; KEGG R00424; MetaNetX MNXR100453

3. NADPH:6, 7-Dihydropteridine Oxidoreductase Ec:1.5.1.34 (r0398)
   6,7-dihydrobiopterin + H+ + NADPH -> NADP+ + 5,6,7,8-tetrahydrobiopterin  (cytosol)
   Genes: Bacillus_velezensis_UCMB5036__.RAST.CDS.742 or Bacillus_velezensis_UCMB5036__.RAST.CDS.3874 or Bacillus_velezensis_UCMB5036__.RAST.CDS.248 or Bacillus_velezensis_UCMB5036__.RAST.CDS.1965
   MetaNetX MNXR105334